Pentose and glucuronate interconversions in Helicobacter pylori 26695
Subsystem of Helicobacter pylori 26695_GCF_000307795.1.seed (wupeng1998/PEAR), a genome-scale metabolic model of Helicobacter pylori 26695. It holds 3 reactions and 1 gene.
The model file names no subsystems; reactions are grouped by the subsystem or pathway that their identifiers have in BiGG, VMH, KEGG or MetaCyc, so a group may be only a fragment of its pathway.

1. UTP:alpha-D-glucose-1-phosphate uridylyltransferase (rxn00213_c0), EC 2.7.7.9
   UTP + Glucose-1-phosphate => PPi + UDP-glucose  (cytosol)
   Genes: WP_000591482.1

2. 2-dehydro-3-deoxy-D-pentonate glycolaldehyde-lyase (pyruvate-forming) (rxn01306_c0), EC 4.1.2.28
   Pyruvate + Glycolaldehyde => 2-Dehydro-3-deoxy-D-xylonate  (cytosol)

3. 2-dehydro-3-deoxy-D-arabinonate hydro-lyase (2,5-dioxopentanoate-forming) (rxn16048_c0), EC 4.2.1.141
   2-Dehydro-3-deoxy-D-xylonate => 2,5-Dioxopentanoate + H2O  (cytosol)